One subsystem of Path2Models BMID000000142596, a genome-scale metabolic model of Haemophilus influenzae (strain R2866): 1 reaction and 1 gene.
The model assigns no subsystems; reactions are grouped by the KEGG pathway of their KEGG reaction, so a group may be only a fragment of its pathway. Arrows are two-way because the pipeline did not curate directions.

- CoA + acetoacetyl-CoA(4-) <-> 2 acetyl-CoA(4-) in the intracellular. Acetyl-CoA:acetyl-CoA C-acetyltransferase (EC 2.3.1.16, 2.3.1.9), encoded by R2866_1623.

Subsystem: Synthesis and degradation of ketone bodies